A KEGG organism pathway
Organism: Chlamydia muridarum Nigg3 (Prokaryotes > Bacteria > Chlamydiota > Chlamydia)
Genes are placed on KEGG's reference pathway by orthology. The organism may not use every step.

Genes:
  DNC_03705: single-stranded DNA exonuclease [K07462; EC 3.1.-.-]
  DNC_01575: single-stranded DNA-binding protein [K03111]
  DNC_01745: recombinase RecF [K03629]
  DNC_03830: DNA recombination protein RecO [K03584]
  DNC_02595: recombinase RecR [K06187]
  DNC_00100: recombinase RecA [K03553]
  DNC_04005: ATP-dependent DNA helicase RuvA [K03550]
  DNC_01555: ATP-dependent DNA helicase RuvB [K03551; EC 5.6.2.4]
  DNC_04010: Holliday junction resolvase [K01159; EC 3.1.21.10]
  DNC_00040: exodeoxyribonuclease V subunit beta [K03582; EC 3.1.11.5]
  DNC_00045: exodeoxyribonuclease V subunit gamma [K03583; EC 3.1.11.5]
  DNC_00110: exodeoxyribonuclease V subunit alpha [K03581; EC 3.1.11.5]
  DNC_01520: ATPase AAA [K03581; EC 3.1.11.5]
  DNC_04235: DNA polymerase III subunit alpha [K02337; EC 2.7.7.7]
  DNC_01750: DNA polymerase III subunit beta [K02338; EC 2.7.7.7]
  DNC_02300: DNA polymerase III subunit delta' [K02343; EC 2.7.7.7]
  DNC_03100: DNA polymerase III subunits gamma and tau [K02343; EC 2.7.7.7]
  DNC_01590: DNA polymerase III subunit delta [K02340; EC 2.7.7.7]
  DNC_02700: DNA polymerase III subunit epsilon [K02342; EC 2.7.7.7]
  DNC_04185: DNA polymerase III subunit epsilon [K02342; EC 2.7.7.7]
  DNC_00835: primosome assembly protein PriA [K04066; EC 5.6.2.4]

The pathway described above: Homologous recombination - Chlamydia muridarum Nigg3
KEGG pathway cmx03440
Class: Genetic Information Processing > Replication and repair
